Nucleotide interconversion in Corynebacteriumruchotii ATCC 33806
Subsystem of AGORA2 Corynebacteriumruchotii ATCC 33806, a genome-scale metabolic model of Corynebacteriumruchotii ATCC 33806, version 2.01. It holds 39 reactions and 20 genes.
Reactions are grouped by the subsystem they have in other AGORA2 strains.

- AMP + ATP <-> 2 ADP in the cytoplasm. Adenylate Kinase (EC 2.7.4.3), encoded by CORMATOL_RS01945.
- AMP + triphosphate(5-) <-> ADP + Diphosphate in the cytoplasm. adenylate kinase (Inorganic triphosphate) (EC 2.7.4.3), encoded by CORMATOL_RS01945.
- ATP -> 3,5-cyclic AMP(1-) + Diphosphate in the cytoplasm. Adenylate Cyclase (EC 4.6.1.1), encoded by CORMATOL_RS00845 or CORMATOL_RS00845.
- ADPribose + H2O -> AMP + 2 H+ + alpha-D-Ribose 5-phosphate in the cytoplasm. ADPribose Diphosphatase (EC 3.6.1.13), encoded by CORMATOL_RS06285.
- L-aspartate + GTP + IMP -> N6-(1,2-Dicarboxyethyl)-AMP + GDP + 2 H+ + phosphate in the cytoplasm. Adenylosuccinate Synthase (EC 6.3.4.4), encoded by CORMATOL_RS10845.
- AMP + H2O -> Adenine + alpha-D-Ribose 5-phosphate in the cytoplasm. AMP nucleosidase (EC 3.2.2.4), encoded by CORMATOL_RS03815.
- H2O + adenosine 3,5-bismonophosphate(4-) -> AMP + phosphate in the cytoplasm. 3, 5-Bisphosphate Nucleotidase (EC 3.1.3.7, 3.1.3.97), no gene assigned.
- ATP + CMP <-> ADP + CDP in the cytoplasm. Cytidylate Kinase (CMP) (EC 2.7.4.14, 2.7.4.25), encoded by CORMATOL_RS06250.
- ATP + CDP <-> ADP + CTP in the cytoplasm. Nucleoside-Diphosphate Kinase (ATP:CDP) (EC 2.7.4.6), encoded by CORMATOL_RS06955.
- CTP + Reduced thioredoxin -> dCTP + H2O + Oxidized thioredoxin in the cytoplasm. ribonucleoside-triphosphate reductase (CTP) (EC 1.17.4.2), encoded by CORMATOL_RS01355.
- ATP + dCDP <-> ADP + dCTP in the cytoplasm. Nucleoside-Diphosphate Kinase (ATP:dCDP) (EC 2.7.4.6), encoded by CORMATOL_RS06955.
- CDP + Reduced thioredoxin -> dCDP + H2O + Oxidized thioredoxin in the cytoplasm. Ribonucleoside-Diphosphate Reductase (CDP) (EC 1.17.4.1), encoded by CORMATOL_RS06430 and CORMATOL_RS06440 and CORMATOL_RS06425.
- ATP + dCMP <-> ADP + dCDP in the cytoplasm. Cytidylate Kinase (dCMP) (EC 2.7.4.13, 2.7.4.14, 2.7.4.25), encoded by CORMATOL_RS06250.
- ATP + dGMP <-> ADP + dGDP in the cytoplasm. Deoxyguanylate Kinase (dGMP:ATP) (EC 2.7.4.12, 2.7.4.13, 2.7.4.8), encoded by CORMATOL_RS05530.
- ATP + dGDP <-> ADP + dGTP in the cytoplasm. Nucleoside-Diphosphate Kinase (ATP:dGDP) (EC 2.7.4.6), encoded by CORMATOL_RS06955.
- ATP + GMP <-> ADP + GDP in the cytoplasm. Guanylate Kinase (GMP:ATP) (EC 2.7.4.8), encoded by CORMATOL_RS05530.
- Guanosine + H2O -> Guanine + D-ribose in the cytoplasm. Guanosine ribohydrolase (EC 3.2.2.1), encoded by CORMATOL_RS04740 or CORMATOL_RS12080 or CORMATOL_RS02325.
- H2O + IMP + NAD+ -> H+ + NADH + Xanthosine 5-phosphate in the cytoplasm. IMP Dehydrogenase (EC 1.1.1.205), encoded by CORMATOL_RS02185.
- H2O + Inosine -> Hypoxanthine + D-ribose in the cytoplasm. Inosine hydrolase (EC 3.2.2.8), encoded by CORMATOL_RS02325 or CORMATOL_RS04740 or CORMATOL_RS12080.
- ATP + GDP <-> ADP + GTP in the cytoplasm. Nucleoside-Diphosphate Kinase (ATP:GDP) (EC 2.7.4.6), encoded by CORMATOL_RS06955.
- ATP + UDP <-> ADP + UTP in the cytoplasm. Nucleoside-Diphosphate Kinase (ATP:UDP) (EC 2.7.4.6), encoded by CORMATOL_RS06955.
- Reduced thioredoxin + UTP -> dUTP + H2O + Oxidized thioredoxin in the cytoplasm. ribonucleoside-triphosphate reductase (UTP) (EC 1.17.4.2), encoded by CORMATOL_RS01355.
- ATP + dUDP <-> ADP + dUTP in the cytoplasm. Nucleoside-Diphosphate Kinase (ATP:dUDP) (EC 2.7.4.6), encoded by CORMATOL_RS06955.
- ADP + Reduced thioredoxin -> dADP + H2O + Oxidized thioredoxin in the cytoplasm. Ribonucleoside-Diphosphate Reductase (ADP) (EC 1.17.4.1), encoded by CORMATOL_RS06430 and CORMATOL_RS06440 and CORMATOL_RS06425.
- dATP + GMP <-> dADP + GDP in the cytoplasm. guanylate kinase (GMPdATP) (EC 2.7.4.8), encoded by CORMATOL_RS05530.
- ATP + dADP <-> ADP + dATP in the cytoplasm. Nucleoside-Diphosphate Kinase (ATP:dADP) (EC 2.7.4.6), encoded by CORMATOL_RS06955.
- ATP + dAMP(2-) <-> ADP + dADP in the cytoplasm. ATP:AMP Phosphotransferase Ec:2.7.4.11, encoded by CORMATOL_RS01945.
- GDP + Reduced thioredoxin -> dGDP + H2O + Oxidized thioredoxin in the cytoplasm. Ribonucleoside-Diphosphate Reductase (GDP) (EC 1.17.4.1), encoded by CORMATOL_RS06430 and CORMATOL_RS06425 and CORMATOL_RS06440.
- Reduced thioredoxin + UDP -> dUDP + H2O + Oxidized thioredoxin in the cytoplasm. Ribonucleoside-Diphosphate Reductase (UDP) (EC 1.17.4.1), encoded by CORMATOL_RS06425 and CORMATOL_RS06440 and CORMATOL_RS06430.
- ATP + Reduced thioredoxin -> dATP + H2O + Oxidized thioredoxin in the cytoplasm. ribonucleoside-triphosphate reductase (ATP) (EC 1.17.4.2), encoded by CORMATOL_RS01355.
- GTP + Reduced thioredoxin -> dGTP + H2O + Oxidized thioredoxin in the cytoplasm. ribonucleoside-triphosphate reductase (GTP) (EC 1.17.4.2), encoded by CORMATOL_RS01355.
- ATP + H+ + sulfate -> 5-adenylyl sulfate(2-) + Diphosphate in the cytoplasm. Sulfate Adenylyltransferase (EC 2.7.7.4), encoded by CORMATOL_RS10370 or CORMATOL_RS10375.
- dUMP + 5,10-Methylenetetrahydrofolate -> 7,8-Dihydrofolate + dTMP in the cytoplasm. Thymidylate Synthase (EC 2.1.1.45), encoded by CORMATOL_RS13065.
- ATP + dTMP -> ADP + dTDP in the cytoplasm. DTMP Kinase (EC 2.7.4.12, 2.7.4.13, 2.7.4.9), encoded by CORMATOL_RS02730.
- ATP + dTDP <-> ADP + dTTP in the cytoplasm. Nucleoside-Diphosphate Kinase (ATP:dTDP) (EC 2.7.4.6), encoded by CORMATOL_RS06955.
- ATP + UMP <-> ADP + UDP in the cytoplasm. UMP Kinase (EC 2.7.4.14, 2.7.4.22, 2.7.4.4), no gene assigned.
- H2O + xanthosine -> D-ribose + Xanthine in the cytoplasm. Xanthosine hydrolase (EC 3.2.2.8), encoded by CORMATOL_RS02325 or CORMATOL_RS12080 or CORMATOL_RS04740.
- Cytidine + ITP(3-) -> CMP + H+ + IDP(3-) in the cytoplasm. ITPcytidine 5-phosphotransferase (EC 2.7.4.14), encoded by CORMATOL_RS06250.
- ATP + IDP(3-) <-> ADP + ITP(3-) in the cytoplasm. Nucleoside-Diphosphate Kinase (ATP:IDP) (EC 2.7.4.6), encoded by CORMATOL_RS06955.